Citrate cycle (TCA cycle) - Rheinheimera sp. F8
KEGG pathway rhei00020
Organism: Rheinheimera sp. F8 (Prokaryotes > Bacteria > other Gammaproteobacteria > Rheinheimera)
Genes are placed on KEGG's reference pathway by orthology. The organism may not use every step.
Class: Metabolism > Carbohydrate metabolism

The citrate cycle (TCA cycle, Krebs cycle) is an important aerobic pathway for the final steps of the oxidation of carbohydrates and fatty acids. The cycle starts with acetyl-CoA, the activated form of acetate, derived from glycolysis and pyruvate oxidation for carbohydrates and from beta oxidation of fatty acids. The two-carbon acetyl group in acetyl-CoA is transferred to the four-carbon compound of oxaloacetate to form the six-carbon compound of citrate. In a series of reactions two carbons in citrate are oxidized to CO2 and the reaction pathway supplies NADH for use in the oxidative phosphorylation and other metabolic processes. The pathway also supplies important precursor metabolites including 2-oxoglutarate. At the end of the cycle the remaining four-carbon part is transformed back to oxaloacetate. According to the genome sequence data, many organisms seem to lack genes for the full cycle, but contain genes for specific segments.

Pyruvate oxidation, pyruvate => acetyl-CoA (module M00307, complete in this genome):
(1) Pyruvate + Thiamin diphosphate => 2-(alpha-Hydroxyethyl)thiamine diphosphate. Pyruvate + Thiamin diphosphate <=> 2-(alpha-Hydroxyethyl)thiamine diphosphate + CO2 (R00014, EC 1.2.4.1). Catalysed by pyruvate dehydrogenase E1 component: aceE (ATY27_09145).
(2) 2-(alpha-Hydroxyethyl)thiamine diphosphate + Enzyme N6-(lipoyl)lysine <=> [Dihydrolipoyllysine-residue acetyltransferase] S-acetyldihydrolipoyllysine + Thiamin diphosphate (R03270, EC 1.2.4.1). Catalysed by pyruvate dehydrogenase E1 component: aceE.
(3) [Dihydrolipoyllysine-residue acetyltransferase] S-acetyldihydrolipoyllysine <=> Acetyl-CoA + Enzyme N6-(dihydrolipoyl)lysine. Acetyl-CoA + Enzyme N6-(dihydrolipoyl)lysine <=> CoA + [Dihydrolipoyllysine-residue acetyltransferase] S-acetyldihydrolipoyllysine (R02569, EC 2.3.1.12). Catalysed by pyruvate dehydrogenase E2 component (dihydrolipoyllysine-residue acetyltransferase): aceF (ATY27_09150).
  Alternative to steps 1-3: Pyruvate => Acetyl-CoA. Pyruvate + CoA + NAD+ <=> Acetyl-CoA + CO2 + NADH + H+ (R00209, EC 1.2.1.104). Catalysed by pyruvate dehydrogenase E1 component: aceE; dihydrolipoyl dehydrogenase: ATY27_09155; pyruvate dehydrogenase E2 component (dihydrolipoyllysine-residue acetyltransferase): aceF.
(4) Enzyme N6-(dihydrolipoyl)lysine <=> Enzyme N6-(lipoyl)lysine. Enzyme N6-(dihydrolipoyl)lysine + NAD+ <=> Enzyme N6-(lipoyl)lysine + NADH + H+ (R07618, EC 1.8.1.4). Catalysed by dihydrolipoyl dehydrogenase: ATY27_09155.

Citrate cycle, first carbon oxidation, oxaloacetate => 2-oxoglutarate (module M00010, complete in this genome):
(1) Oxaloacetate + Acetyl-CoA <=> Citrate. Citrate + CoA <=> Acetyl-CoA + H2O + Oxaloacetate (R00351, EC 2.3.3.5). Catalysed by 2-methylcitrate synthase: ATY27_14250.
(2) Citrate <=> Isocitrate. Citrate <=> cis-Aconitate + H2O (R01325, EC 4.2.1.3). Catalysed by aconitate hydratase 2 / 2-methylisocitrate dehydratase: ATY27_06560, ATY27_18300. Then: Isocitrate <=> cis-Aconitate + H2O (R01900, EC 4.2.1.3). Catalysed by aconitate hydratase 2 / 2-methylisocitrate dehydratase: ATY27_06560, ATY27_18300. Alternatively: Citrate <=> Isocitrate (R01324, EC 4.2.1.3). Catalysed by aconitate hydratase 2 / 2-methylisocitrate dehydratase: ATY27_06560, ATY27_18300.
(3) Isocitrate <=> 2-Oxoglutarate. Isocitrate + NAD+ <=> 2-Oxoglutarate + CO2 + NADH + H+ (R00709, EC 1.1.1.41). Catalysed by isocitrate dehydrogenase (NAD+): ATY27_01415.

Citrate cycle (TCA cycle, Krebs cycle) (module M00009, partly present):
(1) Acetyl-CoA + Oxaloacetate <=> Citrate. Reaction R00351 (ATY27_14250), as in step 1 of module M00010.
(2) Citrate <=> Isocitrate. Reaction R01325 (ATY27_06560, ATY27_18300), as in step 2 of module M00010. Then: Reaction R01900 (ATY27_06560, ATY27_18300), as in step 2 of module M00010. Alternatively: Reaction R01324 (ATY27_06560, ATY27_18300), as in step 2 of module M00010.
(3) Isocitrate <=> 2-Oxoglutarate. Reaction R00709 (ATY27_01415), as in step 3 of module M00010.
(4) 2-Oxoglutarate + Enzyme N6-(lipoyl)lysine => [Dihydrolipoyllysine-residue succinyltransferase] S-succinyldihydrolipoyllysine. Reaction R00621 then R03316 or R01700. No gene is listed for this step.
(5) [Dihydrolipoyllysine-residue succinyltransferase] S-succinyldihydrolipoyllysine <=> Succinyl-CoA + Enzyme N6-(dihydrolipoyl)lysine. Reaction R02570. No gene is listed for this step.
(6) Enzyme N6-(dihydrolipoyl)lysine <=> Enzyme N6-(lipoyl)lysine. Reaction R07618 (ATY27_09155), as in step 4 of module M00307.
(7) Succinyl-CoA <=> Succinate. Reaction R00405 or R00432 or R00727 or R10343. No gene is listed for this step.
(8) Succinate <=> Fumarate. Reaction R02164. No gene is listed for this step.
(9) Fumarate <=> (S)-Malate. (S)-Malate <=> Fumarate + H2O (R01082, EC 4.2.1.2). Catalysed by fumarate hydratase, class I: ATY27_13335.
(10) (S)-Malate <=> Oxaloacetate. (S)-Malate + NAD+ <=> Oxaloacetate + NADH + H+ (R00342, EC 1.1.1.37). Catalysed by malate dehydrogenase: ATY27_06595, ATY27_18265.

Modules complete in this genome:
  Citrate cycle, first carbon oxidation, oxaloacetate => 2-oxoglutarate (M00010)
  Pyruvate oxidation, pyruvate => acetyl-CoA (M00307)
